AGORA2 Staphylococcus aureus subsp aureus 21340: Tetrahydrobiopterin metabolism
Organism: Staphylococcus aureus subsp aureus 21340
3 reactions and 2 genes.

1. 6, 7-Dihydropteridine Reductase, EC 1.5.1.34
   6,7-dihydrobiopterin + proton + Nicotinamide adenine dinucleotide - reduced -> Nicotinamide adenine dinucleotide + 5,6,7,8-tetrahydrobiopterin  (cytosol)
   Genes: SA21340_RS06340

2. GTP Cyclohydrolase I, EC 3.5.4.16
   GTP + Water -> 7,8-dihydroneopterin 3-triphosphate(4-) + Formate + proton  (cytosol)
   Genes: 904771.3.739_2.peg

3. NADPH:6, 7-Dihydropteridine Oxidoreductase Ec:1.5.1.34
   6,7-dihydrobiopterin + proton + Nicotinamide adenine dinucleotide phosphate - reduced -> Nicotinamide adenine dinucleotide phosphate + 5,6,7,8-tetrahydrobiopterin  (cytosol)
   Genes: SA21340_RS06340